Unassigned in Listeria monocytogenes ATCC 19115
Subsystem of Listeria_monocytogenes_4b_F2365 (opencobra/cobratoolbox), a genome-scale metabolic model of Listeria monocytogenes ATCC 19115. It holds 3 reactions and 3 genes.

- ATP + D-glycerate → 3-Phospho-D-glycerate + ADP + H+ in the cytosol. ATP:(R)-Glycerate 3-Phosphotransferase Ec:2.7.1.31, encoded by 265669.14.peg.2712 or 265669.14.peg.2812.
- Isocitrate + NADP+ ⇌ oxalatosuccinate(3-) + H+ + NADPH in the cytosol. Isocitrate:NADP+ Oxidoreductase (Decarboxylating) Ec:1.1.1.42, encoded by 265669.14.peg.1577.
- oxalatosuccinate(3-) + H+ → 2-Oxoglutarate + CO2 in the cytosol. Oxalosuccinate:NADP+ Oxidoreductase (Decarboxylating) Ec:1.1.1.42, encoded by 265669.14.peg.1577.

Genes: 265669.14.peg.1577, 265669.14.peg.2712, 265669.14.peg.2812